Glutamate metabolism in Acinetobacter lwoffii ERR2221242
Subsystem of AGORA2 Acinetobacter lwoffii ERR2221242, a genome-scale metabolic model of Acinetobacter lwoffii ERR2221242, version 2.01. It holds 10 reactions and 12 genes.

1. glutamate racemase, EC 5.1.1.3
   D-Glutamate <=> L-glutamate  (cytosol)
   Genes: ERR2221242.contigs.RAST.CDS.150

2. L-Alanine Transaminase, EC 2.6.1.2
   2-Oxoglutarate + L-alanine <=> L-glutamate + Pyruvate  (cytosol)

3. Glutamine Synthetase, EC 6.3.1.2
   ATP + L-glutamate + Ammonium => ADP + L-glutamine + H+ + phosphate  (cytosol)
   Genes: ERR2221242.contigs.RAST.CDS.754

4. glutaminase, EC 1.4.1.13, 1.4.7.1, 3.5.1.2, 3.5.1.38, 4.3.3.6, 6.3.4.2, 6.3.5.2, 6.3.5.4, 6.3.5.5
   L-glutamine + H2O => L-glutamate + Ammonium  (cytosol)
   Genes: ERR2221242.contigs.RAST.CDS.844 or ERR2221242.contigs.RAST.CDS.2177

5. glutamate dehydrogenase (NAD), EC 1.4.1.4
   L-glutamate + H2O + NAD+ => 2-Oxoglutarate + H+ + NADH + Ammonium  (cytosol)
   Genes: (ERR2221242.contigs.RAST.CDS.2922 or ERR2221242.contigs.RAST.CDS.2921) or ERR2221242.contigs.RAST.CDS.2559

6. 4-aminobutyrate transaminase, EC 2.6.1.19
   4-Aminobutanoate + 2-Oxoglutarate => L-glutamate + Succinic semialdehyde  (cytosol)
   Genes: ERR2221242.contigs.RAST.CDS.2558

7. glutamate dehydrogenase (NADP), EC 1.4.1.4
   L-glutamate + H2O + NADP+ <=> 2-Oxoglutarate + H+ + NADPH + Ammonium  (cytosol)
   Genes: ERR2221242.contigs.RAST.CDS.2559 or ERR2221242.contigs.RAST.CDS.1638

8. L-Glutamate:NADP+ oxidoreductase (transaminating), EC 1.4.1.13
   2 L-glutamate + NADP+ <=> 2-Oxoglutarate + L-glutamine + H+ + NADPH  (cytosol)
   Genes: ERR2221242.contigs.RAST.CDS.2304 and ERR2221242.contigs.RAST.CDS.2305

9. 1-pyrroline-5-carboxylate dehydrogenase, EC 1.5.1.12
   1-Pyrroline-5-carboxylate + 2 H2O + NAD+ => L-glutamate + H+ + NADH  (cytosol)
   Genes: ERR2221242.contigs.RAST.CDS.2729

10. 1-pyrroline-5-carboxylate dehydrogenase, EC 1.5.1.12
   L-Glutamate 5-semialdehyde + H2O + NAD+ => L-glutamate + 2 H+ + NADH  (cytosol)
   Genes: ERR2221242.contigs.RAST.CDS.2729

Genes: ERR2221242.contigs.RAST.CDS.2558, ERR2221242.contigs.RAST.CDS.754, ERR2221242.contigs.RAST.CDS.2922, ERR2221242.contigs.RAST.CDS.2921, ERR2221242.contigs.RAST.CDS.2559, ERR2221242.contigs.RAST.CDS.1638, ERR2221242.contigs.RAST.CDS.844, ERR2221242.contigs.RAST.CDS.2177, ERR2221242.contigs.RAST.CDS.2304, ERR2221242.contigs.RAST.CDS.2305, ERR2221242.contigs.RAST.CDS.150, ERR2221242.contigs.RAST.CDS.2729